1423763.3 (emmamglass/ProbioticsAndWomensHealth): Aminobenzoate degradation
Organism: Lactobacillus kalixensis DSM 16043
7 reactions and 8 genes.
The model file names no subsystems; reactions are grouped by the subsystem or pathway that their identifiers have in BiGG, VMH, KEGG or MetaCyc, so a group may be only a fragment of its pathway.
Gene identifiers with a prefix, such as tfr:BR63_07750, appear to be sequence matches in KEGG and can belong to other species.

1. 4-Hydroxybenzoate Carboxy-Lyase (Phenol-Forming), EC 4.1.1.61
   4-Hydroxybenzoate + H+ => Phenol + CO2  (cytosol)
   Genes: tfr:BR63_07750

2. 4-Nitrophenylphosphatase, EC 3.1.3.1, 3.1.3.2, 3.1.3.41
   4-Nitrophenyl phosphate + H2O <=> PNP + Phosphate  (cytosol)
   Genes: lamy:B1745_01930 or lagl:BEN83_01900

3. vanillin:NAD oxidoreductase, EC 1.2.1.67
   Vanillin + H2O + NAD <=> Vanillate + NADH + 2 H+  (cytosol)
   Genes: pstg:E8M01_18255

4. Acylamide aminohydrolase, EC 3.5.1.4
   Benzamide + H2O => Benzoate + NH3  (cytosol)
   Genes: vei:Veis_0353 or lagg:B0E33_10030

5. nitrosobenzene:NADP+ oxidoreductase, EC 1.7.1.-
   Nitrobenzol + NADPH + H+ <=> Nitrosobenzene + H2O + NADP  (cytosol)
   Genes: ag:AAK26512

6. hydroxylaminobenzene:NADP+ oxidoreductase, EC 1.7.1.-
   NADPH + H+ + Nitrosobenzene <=> N-Hydroxyarylamine + NADP  (cytosol)
   Genes: ag:AAK26512

7. Benzoyl phosphate phosphohydrolase, EC 3.6.1.7
   Benzoyl phosphate + H2O => Phosphate + H+ + Benzoate  (cytosol)
   Genes: lamy:B1745_02355

Genes: tfr:BR63_07750, lamy:B1745_01930, lagl:BEN83_01900, pstg:E8M01_18255, vei:Veis_0353, lagg:B0E33_10030, ag:AAK26512, lamy:B1745_02355